One subsystem of No description (dengxiao01/model_contorl), a genome-scale metabolic model of Lactococcus lactis subsp. lactis Il1403: 3 reactions and 3 genes.
The model file names no subsystems; reactions are grouped by the subsystem or pathway that their identifiers have in BiGG, VMH, KEGG or MetaCyc, so a group may be only a fragment of its pathway.

1. mnxr103265, EC 3.1.3.3
   O-phospho-D-serine + H2O <-> D-serine + phosphate  (generic compartment 1)
   Genes: serB;L0085
   Rhea 24873, 24874; KEGG R02853; MetaNetX MNXR103265

2. mnxr190690, EC 2.3.1.-, 2.3.1.89
   acetyl-CoA + (S)-2,3,4,5-tetrahydrodipicolinate + H2O <-> L-2-acetamido-6-oxoheptanedioate + CoA  (generic compartment 1)
   Genes: dapH;ychH;LL0281;L79267
   Rhea 13085, 13086; KEGG R04364; MetaNetX MNXR190690

3. mnxr95477, EC 3.5.1.47
   N-acetyl-(2S,6S)-2,6-diaminoheptanedioate + H2O <-> acetate + (2S,6S)-2,6-diaminoheptanedioate  (generic compartment 1)
   Genes: yciA;dapL;LL0282;L80177
   Rhea 20405, 20406; KEGG R02733; MetaNetX MNXR95477

Genes: serB;L0085, dapH;ychH;LL0281;L79267, yciA;dapL;LL0282;L80177

Subsystem: Amino acids and related molecules